One subsystem of Ltho_harm (saranicolesousa/S4WC), a genome-scale metabolic model of an organism or community that the file does not name: 13 reactions and 12 genes.
The model file names no subsystems; reactions are grouped by the subsystem or pathway that their identifiers have in BiGG, VMH, KEGG or MetaCyc, so a group may be only a fragment of its pathway.

1. N-Ribosylnicotinamide:orthophosphate ribosyltransferase (2.4.2.1)
   phosphate + N-ribosylnicotinamide <=> H+ + nicotinamide + alpha-D-ribose 1-phosphate(2-)  (cytosol)
   Genes: XP_002555945.1
   KEGG R02294

2. Nicotinamide amidohydrolase (3.5.1.19)
   H2O + nicotinamide => ammonium + nicotinate  (cytosol)
   Genes: XP_002556269.1
   KEGG R01268

3. Nicotinate D-ribonucleoside:orthophosphate ribosyltransferase (2.4.2.1)
   H+ + nicotinate + alpha-D-ribose 1-phosphate(2-) <=> D-ribosylnicotinate + phosphate  (cytosol)
   Genes: XP_002555945.1
   KEGG R02295

4. ATP:D-ribosylnicotinate 5-phosphotransferase (2.7.1.173)
   ATP(4-) + D-ribosylnicotinate => ADP(3-) + H+ + nicotinate D-ribonucleotide(2-)  (cytosol)
   Genes: XP_002555058.1 or XP_002554259.1
   KEGG R03347

5. Nicotinate-nucleotide:pyrophosphate phosphoribosyltransferase (carboxylating), EC 2.4.2.19
   nicotinate D-ribonucleotide(2-) + diphosphate(3-) + CO2 <=> quinolinate(2-) + 5-O-phosphonato-alpha-D-ribofuranosyl diphosphate(5-) + 2 H+  (cytosol)
   Genes: XP_002555075.1
   KEGG R03348

6. 5-phospho-D-ribose 1-diphosphate:nicotinate ligase (ADP. diphosphate-forming) (6.3.4.21)
   ATP(4-) + H2O + nicotinate + 5-O-phosphonato-alpha-D-ribofuranosyl diphosphate(5-) => ADP(3-) + nicotinate D-ribonucleotide(2-) + phosphate + diphosphate(3-)  (cytosol)
   Genes: XP_002553146.1
   KEGG R01724

7. ATP:nicotinamide-nucleotide adenylyltransferase (2.7.7.1|2.7.7.18)
   ATP(4-) + H+ + nicotinate D-ribonucleotide(2-) => deamido-NAD(2-) + diphosphate(3-)  (cytosol)
   Genes: XP_002553857.1
   KEGG R03005

8. Deamido-NAD+:L-glutamine amido-ligase (AMP-forming) (6.3.5.1)
   ATP(4-) + deamido-NAD(2-) + L-glutamine zwitterion + H2O => AMP(2-) + L-glutamate + H+ + NAD(1-) + diphosphate(3-)  (cytosol)
   Genes: XP_002556507.1
   KEGG R00257

9. ATP:NAD+ 2'-phosphotransferase (2.7.1.23)
   ATP(4-) + NAD(1-) => ADP(3-) + H+ + NADP(3-)  (cytosol)
   Genes: XP_002552370.1
   KEGG R00104

10. NAD+ phosphohydrolase (3.6.1.9|3.6.1.22)
   H2O + NAD(1-) => AMP(2-) + 2 H+ + NMN(-)  (cytosol)
   Genes: XP_002556062.1
   KEGG R00103

11. ATP:nicotinamide-nucleotide adenylyltransferase (2.7.7.1|2.7.7.18)
   ATP(4-) + H+ + NMN(-) => NAD(1-) + diphosphate(3-)  (cytosol)
   Genes: XP_002553857.1
   KEGG R00137

12. nicotinate D-ribonucleoside ribohydrolase (3.2.2.3)
   H2O + D-ribosylnicotinate <=> H+ + nicotinate + D-ribose  (cytosol)
   Genes: XP_002555163.1
   KEGG R10046

13. ATP:N-ribosylnicotinamide 5'-phosphotransferase (2.7.1.22)
   ATP(4-) + N-ribosylnicotinamide => ADP(3-) + H+ + NMN(-)  (cytosol)
   Genes: XP_002552024.1
   KEGG R02324

Subsystem: Nicotinate and nicotinamide metabolism